283734.2283 (emmamglass/PATHGENN): Fatty Acid Degradation
Organism: Staphylococcus pseudintermedius
7 reactions and 13 genes.
The model file names no subsystems; reactions are grouped by the subsystem or pathway that their identifiers have in BiGG, VMH, KEGG or MetaCyc, so a group may be only a fragment of its pathway.
Identifiers like sdt:SPSE_2197 are KEGG genes, often of other species, which seem to stand in for this genome's matching genes.

1. Acetyl-Coa C-Acyltransferase, Putative / 3-Ketoacyl-Coa Thiolase, Putative, EC 2.3.1.9
   2 Acetyl-CoA ⇌ Acetoacetyl-CoA + CoA  (cytosol)
   Genes: sdt:SPSE_2197

2. Long-Chain-3-Hydroxyacyl-Coa Dehydrogenase, EC 1.1.1.211, 1.1.1.35
   (S)-3-Hydroxybutyryl-CoA + NAD ⇌ NADH + H+ + Acetoacetyl-CoA  (cytosol)
   Genes: sdt:SPSE_0173

3. primary_alcohol:NAD+ oxidoreductase, EC 1.1.1.1, 1.1.1.71
   1-Alcohol + NAD ⇌ RCHO + NADH + H+  (cytosol)
   Genes: reh:H16_B1699 or std:SPPN_10495 or efa:EF0111

4. Aldehyde:NAD+ oxidoreductase, EC 1.2.1.3, 1.2.1.5
   H2O + NAD + RCHO ⇌ Fatty acid + NADH + 2 H+  (cytosol)
   Genes: ssd:SPSINT_2083 or ssd:SPSINT_1673 or ssd:SPSINT_1785 or sld:T261_0279

5. Butanoyl-CoA:oxygen 2-oxidoreductase, EC 1.3.3.6, 1.3.8.1, 1.3.99.-
   FAD + Butyryl-CoA ⇌ Crotonyl-CoA + FADH2  (cytosol)
   Genes: csh:Closa_3930 or thep:DYI95_006245

6. Glutaryl-CoA:(acceptor) 2,3-oxidoreductase (decarboxylating), EC 1.3.99.7
   FAD + H+ + Glutaryl-CoA ⇌ CO2 + Crotonyl-CoA + FADH2  (cytosol)
   Genes: sdt:SPSE_0174

7. Probable Enoyl-Coa Hydratase/Isomerase, EC 4.2.1.-, 4.2.1.17, 4.2.1.55
   H2O + Crotonyl-CoA ⇌ (S)-3-Hydroxybutyryl-CoA  (cytosol)
   Genes: dex:HWD60_13890

Genes: sdt:SPSE_2197, reh:H16_B1699, std:SPPN_10495, efa:EF0111, csh:Closa_3930, thep:DYI95_006245, sdt:SPSE_0173, ssd:SPSINT_2083, ssd:SPSINT_1673, ssd:SPSINT_1785, sld:T261_0279, sdt:SPSE_0174, dex:HWD60_13890